Pathway: Sulfur cycle - Cebus imitator (Panamanian white-faced capuchin)
KEGG pathway cimi01320
Organism: Cebus imitator (Panamanian white-faced capuchin) (Eukaryotes > Animals > Mammals > Primates)
Derived from the reference map by orthology, which does not show that the pathway is active here.
Class: Pathway map

[Reactions]
  Sulfate => Adenylyl sulfate. ATP + Sulfate <=> Diphosphate + Adenylyl sulfate (R00529, EC 2.7.7.4). Catalysed by 3'-phosphoadenosine 5'-phosphosulfate synthase: PAPSS1 (108289509), PAPSS2 (108309818).
  Adenylyl sulfate => 3'-Phosphoadenylyl sulfate. ATP + Adenylyl sulfate <=> ADP + 3'-Phosphoadenylyl sulfate (R00509, EC 2.7.1.25). Catalysed by 3'-phosphoadenosine 5'-phosphosulfate synthase: PAPSS1, PAPSS2.
